One subsystem of Burkholderia pseudomallei K96243 (ModelSEED/ProjectNotebooks), a genome-scale metabolic model of Burkholderia pseudomallei K96243: 10 reactions and 14 genes.
The model file names no subsystems; reactions are grouped by the subsystem or pathway that their identifiers have in BiGG, VMH, KEGG or MetaCyc, so a group may be only a fragment of its pathway.

1. L-Malate glyoxylate-lyase (CoA-acetylating), EC 2.3.3.9, 4.1.3.2
   Glyoxalate + Acetyl-CoA + H2O => H+ + CoA + L-Malate  (cytosol)
   Genes: peg_4316

2. (S)-Malate:NADP+ oxidoreductase(oxaloacetate-decarboxylating), EC 1.1.1.40
   L-Malate + NADP => CO2 + NADPH + Pyruvate  (cytosol)
   Genes: peg_5592 or peg_5385

3. (R)-Lactate:NAD+ oxidoreductase, EC 1.1.1.28
   NAD + D-Lactate <=> H+ + NADH + Pyruvate  (cytosol)
   Genes: peg_4822

4. (S)-Lactate:ferricytochrome-c 2-oxidoreductase, EC 1.1.2.3
   2 Cytochrome c3+ + L-Lactate <=> 2 H+ + 2 Cytochrome c2+ + Pyruvate  (cytosol)
   Genes: peg_1541 or peg_1847 or peg_2171

5. ATP:pyruvate,water phosphotransferase, EC 2.7.9.2
   ATP + H2O + Pyruvate => H+ + AMP + Phosphate + Phosphoenolpyruvate  (cytosol)
   Genes: peg_4459

6. Orthophosphate:oxaloacetate carboxyl-lyase (phosphorylating), EC 4.1.1.31
   2 H+ + Oxaloacetate + Phosphate <=> CO2 + Phosphoenolpyruvate + H2O  (cytosol)
   Genes: peg_3123

7. (R)-S-Lactoylglutathione methylglyoxal-lyase (isomerizing), EC 4.4.1.5
   (R)-S-Lactoylglutathione <=> GSH + 2-Oxopropanal  (cytosol)
   Genes: peg_2474

8. S-(2-Hydroxyacyl)glutathione hydrolase, EC 3.1.2.6
   (R)-S-Lactoylglutathione + H2O => GSH + H+ + D-Lactate  (cytosol)
   Genes: peg_3880

9. (S)-lactaldehyde:NAD+ oxidoreductase, EC 1.2.1.-, 1.2.1.21, 1.2.1.22
   L-Lactaldehyde + NAD + H2O <=> 2 H+ + NADH + L-Lactate  (cytosol)
   Genes: peg_808 or peg_1340

10. Acetyl phosphate phosphohydrolase, EC 3.6.1.7
   Acetylphosphate + H2O => 2 H+ + Acetate + Phosphate  (cytosol)
   Genes: peg_2265

Subsystem: Pyruvate metabolism